Citrate cycle (TCA cycle) in an organism or community that the file does not name
Subsystem of Bacteroides_34 (cgj-tang/MAMBO_MCMC_run), a genome-scale metabolic model of an organism or community that the file does not name. It holds 7 reactions and 6 genes.
The model file names no subsystems; reactions are grouped by the subsystem or pathway that their identifiers have in BiGG, VMH, KEGG or MetaCyc, so a group may be only a fragment of its pathway.

- NADP + Isocitrate ⇌ NADPH + H+ + Oxalosuccinate in the cytosol_0. Isocitrate:NADP+ oxidoreductase (decarboxylating) (EC 1.1.1.42), encoded by kb|g.2291.peg.3666.
- H+ + Oxalosuccinate → CO2 + 2-Oxoglutarate in the cytosol_0. Oxalosuccinate:NADP+ oxidoreductase (decarboxylating) (EC 1.1.1.42, 4.1.1.-), encoded by kb|g.2291.peg.3666.
- NAD + L-Malate ⇌ NADH + Oxaloacetate + H+ in the cytosol_0. (S)-malate:NAD+ oxidoreductase (EC 1.1.1.299, 1.1.1.37), encoded by (kb|g.2291.peg.1412) or (kb|g.2291.peg.3617).
- H2O + Acetyl-CoA + Oxaloacetate → CoA + H+ + Citrate in the cytosol_0. Citrate oxaloacetate-lyase ((pro-3S)-CH2COO- -> acetyl-CoA) (EC 2.3.3.1, 2.3.3.16, 2.3.3.3), encoded by kb|g.2291.peg.3199.
- Citrate ⇌ H2O + cis-Aconitate in the cytosol_0. citrate hydro-lyase (EC 4.2.1.3, 4.2.1.4), encoded by unknown gene and (kb|g.2291.peg.3425).
- Isocitrate ⇌ H2O + cis-Aconitate in the cytosol_0. isocitrate hydro-lyase (EC 4.2.1.3), encoded by unknown gene and (kb|g.2291.peg.3425).
- L-Malate ⇌ H2O + Fumarate in the cytosol_0. (S)-Malate hydro-lyase (EC 4.2.1.2), encoded by kb|g.2291.peg.3189.

Genes: kb|g.2291.peg.3666, kb|g.2291.peg.1412, kb|g.2291.peg.3617, kb|g.2291.peg.3425, kb|g.2291.peg.3189, kb|g.2291.peg.3199